AGORA2 Helicobacter pylori GAM250AFi: Reactions with no subsystem
Organism: Helicobacter pylori GAM250AFi
1 reaction.

reaction | equation | compartment | EC | gene rule | PMID
bio1 | 0.0030965 10-Formyltetrahydrofolate + 0.0030965 2-Demethylmenaquinone 8 + 0.0030965 5-Methyltetrahydrofolate + 0.0030965 acyl carrier protein + 0.025011 Peptidoglycan polymer (n subunits) + 0.0030965 Adenosylcobalamin + 0.42793 L-alanine + 0.0030965 S-Adenosyl-L-methionine + 0.2467 L-arginine + 0.20083 L-asparagine + 0.20083 L-aspartate + 40.1102 ATP + 0.0030965 calcium(2+) + 0.0030965 Chloride + 0.010648 cardiolipin (tetraoctadecanoyl, n-C18:0) + 0.010648 cardiolipin (14-methyl-hexadecanoyl, anteiso-C17) + 0.010648 cardiolipin (15-methyl-hexadecanoyl, iso-C17) + 0.0030965 CoA + 0.0030965 Co2+ + 0.025011 core oligosaccharide lipid A + 0.084104 CTP + 0.0030965 Cu2+ + 0.076147 L-cysteine + 0.019419 dATP + 0.012626 dCTP + 0.012626 dGTP + DNA replication + 0.02504 dTDP-L-rhamnose + 0.019419 dTTP + 0.0030965 FAD + 0.0030965 Fe2+ + 0.0030965 Fe3+ + 0.21909 L-glutamine + 0.21909 L-glutamate + 0.50987 Glycine + 0.0030965 Reduced glutathione + 0.13541 GTP + 35.5403 H2O + 0.079264 L-histidine + 0.2418 L-isoleucine + 0.0030965 potassium + 0.02504 KDO(2)-lipid IV(A) with laurate + 0.37539 L-leucine + 0.28544 L-lysine + 0.1278 L-methionine + 0.0030965 magnesium + 0.0030965 Mn2+ + 0.0030965 Menaquinone 8 + 0.0030965 NAD+ + 0.0030965 NADP+ + 0.010648 phosphatidylethanolamine (dioctadecanoyl, n-C18:0) + 0.010648 Phosphatidylethanolamine (14-methyl-hexadecanoyl, anteiso-C17) + 0.010648 Phosphatidylethanolamine (15-methyl-hexadecanoyl, iso-C17) + 0.010648 Phosphatidylglycerol (dioctadecanoyl, n-C18:0) + 0.010648 Phosphatidylglycerol (14-methyl-hexadecanoyl, anteiso-C17) + 0.010648 Phosphatidylglycerol (15-methyl-hexadecanoyl, iso-C17) + 0.15452 L-phenylalanine + 0.0030965 Protoheme + 0.18435 L-proline + Protein biosynthesis + 0.0030965 Putrescine + 0.0030965 Pyridoxal 5-phosphate + 0.0030965 Ubiquinone-8 + 0.0030965 Riboflavin + RNA transcription + 0.17946 L-serine + 0.0030965 Siroheme + 0.0030965 sulfate + 0.0030965 Spermidine + 0.0030965 5,6,7,8-Tetrahydrofolate + 0.0030965 Thiamine diphosphate + 0.21107 L-threonine + 0.047202 L-tryptophan + 0.12068 L-tyrosine + 0.025011 Undecaprenyl diphosphate + 0.090832 UTP + 0.35223 L-valine + 0.0030965 Zinc -> 0.025011 Peptidoglycan polymer (n-1 subunits) + 40 ADP + 0.0030965 apoprotein + Produced biomass + 0.0030965 Cobinamide + 0.0030965 5,6-Dimethylbenzimidazole + 40 H+ + 39.9969 phosphate + 0.48461 Diphosphate | cytoplasm | - | - | -